iML1515 (jclachance/BOFdat): Glycerophospholipid Metabolism (part 1 of 2)
Organism: Escherichia coli str. K-12 substr. MG1655
246 reactions and 24 genes.

1. Glycerophosphodiester phosphodiesterase (Glycerophosphocholine), EC 3.1.4.2, 3.1.4.46
   H2O + sn-Glycero-3-phosphocholine → Choline + Glycerol 3-phosphate + H+  (cytosol)
   Genes: ugpQ

2. Phosphatidylglycerol synthase (n-C18:0), EC 2.7.8.5
   Glycerol 3-phosphate + CDP-1,2-dioctadecanoylglycerol → Phosphatidylglycerophosphate (dioctadecanoyl, n-C18:0) + H+ + CMP  (cytosol)
   Genes: pgsA

3. phosphatidylglycerol phosphate phosphatase (n-C18:0), EC 3.1.3.27
   H2O + Phosphatidylglycerophosphate (dioctadecanoyl, n-C18:0) → Phosphate + Phosphatidylglycerol (dioctadecanoyl, n-C18:0)  (cytosol)
   Genes: pgpA or pgpB

4. Lysophospholipase L2 (acyltransferase, 2-acyl-glycerophosphoglycerol, n-C18:0)
   Phosphatidylglycerol (dioctadecanoyl, n-C18:0) + 2-Acyl-sn-glycero-3-phosphoglycerol (n-C18:0) → acyl phosphatidylglycerol (n-C18:0) + Glycerophosphoglycerol  (cytosol)
   Genes: pldB

5. Glycerophosphodiester phosphodiesterase (Glycerophosphoglycerol), EC 3.1.4.46
   Glycerophosphoglycerol + H2O → Glycerol 3-phosphate + Glycerol + H+  (cytosol)
   Genes: ugpQ

6. glycerol-3-phosphate acyltransferase (C14:1), EC 2.3.1.15
   cis-tetradec-7-enoyl-[acyl-carrier protein] (n-C14:1) + Glycerol 3-phosphate → acyl carrier protein + 1-tetradec-7-enoyl-sn-glycerol 3-phosphate  (cytosol)
   Genes: acpP and plsB

7. 1-tetradec-7-enoyl-sn-glycerol 3-phosphate O-acyltransferase (n-C14:1), EC 2.3.1.51
   cis-tetradec-7-enoyl-[acyl-carrier protein] (n-C14:1) + 1-tetradec-7-enoyl-sn-glycerol 3-phosphate → 1,2-ditetradec-7-enoyl-sn-glycerol 3-phosphate + acyl carrier protein  (cytosol)
   Genes: plsC

8. CDP-diacylglycerol synthetase (n-C14:1), EC 2.7.7.41
   CTP + 1,2-ditetradec-7-enoyl-sn-glycerol 3-phosphate + H+ → Diphosphate + CDP-1,2-ditetradec-7-enoylglycerol  (cytosol)
   Genes: cdsA

9. CDP-Diacylglycerol pyrophostatase (n-C14:1), EC 3.6.1.26
   H2O + CDP-1,2-ditetradec-7-enoylglycerol → 2 H+ + 1,2-ditetradec-7-enoyl-sn-glycerol 3-phosphate + CMP  (cytosol)
   Genes: cdh

10. Phosphatidate phosphatase (n-C14:1)
   H2O + 1,2-ditetradec-7-enoyl-sn-glycerol 3-phosphate → Phosphate + 1,2-Diacyl-sn-glycerol (ditetradec-7-enoyl, n-C14:1)  (cytosol)
   Genes: pgpB

11. diacylglycerol kinase (n-C14:1)
   1,2-Diacyl-sn-glycerol (ditetradec-7-enoyl, n-C14:1) + ATP → 1,2-ditetradec-7-enoyl-sn-glycerol 3-phosphate + ADP + H+  (cytosol)
   Genes: dgkA

12. Phosphatidylglycerol synthase (n-C14:1)
   Glycerol 3-phosphate + CDP-1,2-ditetradec-7-enoylglycerol → Phosphatidylglycerophosphate (ditetradec-7-enoyl, n-C14:1) + H+ + CMP  (cytosol)
   Genes: pgsA

13. phosphatidylglycerol phosphate phosphatase (n-C14:1)
   Phosphatidylglycerophosphate (ditetradec-7-enoyl, n-C14:1) + H2O → Phosphatidylglycerol (ditetradec-7-enoyl, n-C14:1) + Phosphate  (cytosol)
   Genes: pgpA or pgpB

14. Lysophospholipase L2 (acyltransferase, 2-acyl-glycerophosphoglycerol, n-C14:1)
   Phosphatidylglycerol (ditetradec-7-enoyl, n-C14:1) + 2-Acyl-sn-glycero-3-phosphoglycerol (n-C14:1) → Glycerophosphoglycerol + acyl phosphatidylglycerol (n-C14:1)  (cytosol)
   Genes: pldB

15. Lysophospholipase L2 (acyltransferase, 2-acyl-glycerophosphoethanolamine, n-C14:1)
   Phosphatidylglycerol (ditetradec-7-enoyl, n-C14:1) + 2-Acyl-sn-glycero-3-phosphoethanolamine (n-C14:1) → acyl phosphatidylglycerol (n-C14:1) + sn-Glycero-3-phosphoethanolamine  (cytosol)
   Genes: pldB

16. Glycerophosphodiester phosphodiesterase (Glycerophosphoethanolamine), EC 3.1.4.2, 3.1.4.46
   H2O + sn-Glycero-3-phosphoethanolamine → Glycerol 3-phosphate + H+ + Ethanolamine  (cytosol)
   Genes: ugpQ

17. glycerol-3-phosphate acyltransferase (C18:1), EC 2.3.1.15
   Glycerol 3-phosphate + cis-octadec-11-enoyl-[acyl-carrier protein] (n-C18:1) → 1-octadec-11-enoyl-sn-glycerol 3-phosphate + acyl carrier protein  (cytosol)
   Genes: acpP and plsB

18. 1-octadec-7-enoyl-sn-glycerol 3-phosphate O-acyltransferase (n-C18:1), EC 2.3.1.51
   1-octadec-11-enoyl-sn-glycerol 3-phosphate + cis-octadec-11-enoyl-[acyl-carrier protein] (n-C18:1) → acyl carrier protein + 1,2-dioctadec-11-enoyl-sn-glycerol 3-phosphate  (cytosol)
   Genes: plsC

19. CDP-diacylglycerol synthetase (n-C18:1), EC 2.7.7.41
   CTP + H+ + 1,2-dioctadec-11-enoyl-sn-glycerol 3-phosphate → Diphosphate + CDP-1,2-dioctadec-11-enoylglycerol  (cytosol)
   Genes: cdsA

20. CDP-Diacylglycerol pyrophostatase (n-C18:1), EC 3.6.1.26
   CDP-1,2-dioctadec-11-enoylglycerol + H2O → 2 H+ + 1,2-dioctadec-11-enoyl-sn-glycerol 3-phosphate + CMP  (cytosol)
   Genes: cdh

21. Phosphatidate phosphatase (n-C18:1)
   H2O + 1,2-dioctadec-11-enoyl-sn-glycerol 3-phosphate → 1,2-Diacyl-sn-glycerol (dioctadec-11-enoyl, n-C18:1) + Phosphate  (cytosol)
   Genes: pgpB

22. diacylglycerol kinase (n-C18:1)
   1,2-Diacyl-sn-glycerol (dioctadec-11-enoyl, n-C18:1) + ATP → H+ + 1,2-dioctadec-11-enoyl-sn-glycerol 3-phosphate + ADP  (cytosol)
   Genes: dgkA

23. Phosphatidylglycerol synthase (n-C18:1), EC 2.7.8.5
   Glycerol 3-phosphate + CDP-1,2-dioctadec-11-enoylglycerol → CMP + Phosphatidylglycerophosphate (dioctadec-11-enoyl, n-C18:1) + H+  (cytosol)
   Genes: pgsA

24. phosphatidylglycerol phosphate phosphatase (n-C18:1), EC 3.1.3.27
   H2O + Phosphatidylglycerophosphate (dioctadec-11-enoyl, n-C18:1) → Phosphate + Phosphatidylglycerol (dioctadec-11-enoyl, n-C18:1)  (cytosol)
   Genes: pgpB or pgpA

25. Lysophospholipase L2 (acyltransferase, 2-acyl-glycerophosphoglycerol, n-C18:1)
   Phosphatidylglycerol (dioctadec-11-enoyl, n-C18:1) + 2-Acyl-sn-glycero-3-phosphoglycerol (n-C18:1) → acyl phosphatidylglycerol (n-C18:1) + Glycerophosphoglycerol  (cytosol)
   Genes: pldB

26. Lysophospholipase L2 (acyltransferase, 2-acyl-glycerophosphoethanolamine, n-C18:1)
   2-Acyl-sn-glycero-3-phosphoethanolamine (n-C18:1) + Phosphatidylglycerol (dioctadec-11-enoyl, n-C18:1) → acyl phosphatidylglycerol (n-C18:1) + sn-Glycero-3-phosphoethanolamine  (cytosol)
   Genes: pldB

27. cyclopropane fatty acid synthase (Phosphatidylglycerol, n-C18:0), EC 2.1.1.79
   2 S-Adenosyl-L-methionine + Phosphatidylglycerol (dioctadec-11-enoyl, n-C18:1) → cyclopropane phosphatidylglycerol (dioctadec-11,12-cyclo-anoyl, n-C18:0 cyclo) + 2 S-Adenosyl-L-homocysteine + 2 H+  (cytosol)
   Genes: cfa

28. Phosphatidylserine syntase (n-C18:1), EC 2.7.8.8
   L-Serine + CDP-1,2-dioctadec-11-enoylglycerol → phosphatidylserine (dioctadec-11-enoyl, n-C18:1) + H+ + CMP  (cytosol)
   Genes: pssA

29. Phosphatidylserine decarboxylase (n-C18:1), EC 4.1.1.65
   phosphatidylserine (dioctadec-11-enoyl, n-C18:1) + H+ → phosphatidylethanolamine (dioctadec-11-enoyl, n-C18:1) + CO2  (cytosol)
   Genes: psd

30. cyclopropane fatty acid synthase (Phosphatidylethanolamine, n-C18:0), EC 2.1.1.79
   2 S-Adenosyl-L-methionine + phosphatidylethanolamine (dioctadec-11-enoyl, n-C18:1) → 2 S-Adenosyl-L-homocysteine + 2 H+ + cyclopropane phosphatidylethanolamine (dioctadec-11,12-cyclo-anoyl, n-C18:0 cyclo)  (cytosol)
   Genes: cfa

31. glycerol-3-phosphate acyltransferase (C14:0), EC 2.3.1.15
   Glycerol 3-phosphate + Myristoyl-ACP (n-C14:0ACP) → 1-tetradecanoyl-sn-glycerol 3-phosphate + acyl carrier protein  (cytosol)
   Genes: acpP and plsB

32. 1-tetradecanoyl-sn-glycerol 3-phosphate O-acyltransferase (n-C14:0), EC 2.3.1.51
   1-tetradecanoyl-sn-glycerol 3-phosphate + Myristoyl-ACP (n-C14:0ACP) → 1,2-ditetradecanoyl-sn-glycerol 3-phosphate + acyl carrier protein  (cytosol)
   Genes: plsC

33. CDP-diacylglycerol synthetase (n-C14:0), EC 2.7.7.41
   CTP + 1,2-ditetradecanoyl-sn-glycerol 3-phosphate + H+ → CDP-1,2-ditetradecanoylglycerol + Diphosphate  (cytosol)
   Genes: cdsA

34. Phosphatidylserine syntase (n-C14:0)
   CDP-1,2-ditetradecanoylglycerol + L-Serine → H+ + phosphatidylserine (ditetradecanoyl, n-C14:0) + CMP  (cytosol)
   Genes: pssA

35. Phosphatidylserine decarboxylase (n-C14:0)
   phosphatidylserine (ditetradecanoyl, n-C14:0) + H+ → phosphatidylethanolamine (ditetradecanoyl, n-C14:0) + CO2  (cytosol)
   Genes: psd

36. CDP-Diacylglycerol pyrophostatase (n-C14:0), EC 3.6.1.26
   CDP-1,2-ditetradecanoylglycerol + H2O → 1,2-ditetradecanoyl-sn-glycerol 3-phosphate + 2 H+ + CMP  (cytosol)
   Genes: cdh

37. Phosphatidate phosphatase (n-C14:0)
   H2O + 1,2-ditetradecanoyl-sn-glycerol 3-phosphate → 1,2-Diacyl-sn-glycerol (ditetradecanoyl, n-C14:0) + Phosphate  (cytosol)
   Genes: pgpB

38. diacylglycerol kinase (n-C14:0)
   1,2-Diacyl-sn-glycerol (ditetradecanoyl, n-C14:0) + ATP → ADP + 1,2-ditetradecanoyl-sn-glycerol 3-phosphate + H+  (cytosol)
   Genes: dgkA

39. Phosphatidylglycerol synthase (n-C14:0)
   CDP-1,2-ditetradecanoylglycerol + Glycerol 3-phosphate → Phosphatidylglycerophosphate (ditetradecanoyl, n-C14:0) + H+ + CMP  (cytosol)
   Genes: pgsA

40. phosphatidylglycerol phosphate phosphatase (n-C14:0)
   Phosphatidylglycerophosphate (ditetradecanoyl, n-C14:0) + H2O → Phosphatidylglycerol (ditetradecanoyl, n-C14:0) + Phosphate  (cytosol)
   Genes: pgpA or pgpB

41. Lysophospholipase L2 (acyltransferase, 2-acyl-glycerophosphoglycerol, n-C14:0)
   Phosphatidylglycerol (ditetradecanoyl, n-C14:0) + 2-Acyl-sn-glycero-3-phosphoglycerol (n-C14:0) → acyl phosphatidylglycerol (n-C14:0) + Glycerophosphoglycerol  (cytosol)
   Genes: pldB

42. Lysophospholipase L2 (acyltransferase, 2-acyl-glycerophosphoethanolamine, n-C14:0)
   Phosphatidylglycerol (ditetradecanoyl, n-C14:0) + 2-Acyl-sn-glycero-3-phosphoethanolamine (n-C14:0) → acyl phosphatidylglycerol (n-C14:0) + sn-Glycero-3-phosphoethanolamine  (cytosol)
   Genes: pldB

43. glycerol-3-phosphate acyltransferase (C16:0), EC 2.3.1.15
   Glycerol 3-phosphate + Palmitoyl-ACP (n-C16:0ACP) → acyl carrier protein + 1-hexadecanoyl-sn-glycerol 3-phosphate  (cytosol)
   Genes: acpP and plsB

44. 1-hexadecanoyl-sn-glycerol 3-phosphate O-acyltransferase (n-C16:0), EC 2.3.1.51
   1-hexadecanoyl-sn-glycerol 3-phosphate + Palmitoyl-ACP (n-C16:0ACP) → 1,2-dihexadecanoyl-sn-glycerol 3-phosphate + acyl carrier protein  (cytosol)
   Genes: plsC

45. CDP-diacylglycerol synthetase (n-C16:0), EC 2.7.7.41
   CTP + 1,2-dihexadecanoyl-sn-glycerol 3-phosphate + H+ → Diphosphate + CDP-1,2-dihexadecanoylglycerol  (cytosol)
   Genes: cdsA

46. CDP-Diacylglycerol pyrophostatase (n-C16:0), EC 3.6.1.26
   H2O + CDP-1,2-dihexadecanoylglycerol → 1,2-dihexadecanoyl-sn-glycerol 3-phosphate + 2 H+ + CMP  (cytosol)
   Genes: cdh

47. Phosphatidate phosphatase (n-C16:0), EC 3.1.3.4
   1,2-dihexadecanoyl-sn-glycerol 3-phosphate + H2O → 1,2-Diacyl-sn-glycerol (dihexadecanoyl, n-C16:0) + Phosphate  (cytosol)
   Genes: pgpB

48. diacylglycerol kinase (n-C16:0), EC 2.7.1.107
   1,2-Diacyl-sn-glycerol (dihexadecanoyl, n-C16:0) + ATP → 1,2-dihexadecanoyl-sn-glycerol 3-phosphate + ADP + H+  (cytosol)
   Genes: dgkA

49. Phosphatidylglycerol synthase (n-C16:0), EC 2.7.8.5
   Glycerol 3-phosphate + CDP-1,2-dihexadecanoylglycerol → Phosphatidylglycerophosphate (dihexadecanoyl, n-C16:0) + H+ + CMP  (cytosol)
   Genes: pgsA

50. phosphatidylglycerol phosphate phosphatase (n-C16:0), EC 3.1.3.27
   H2O + Phosphatidylglycerophosphate (dihexadecanoyl, n-C16:0) → Phosphatidylglycerol (dihexadecanoyl, n-C16:0) + Phosphate  (cytosol)
   Genes: pgpA or pgpB

51. Lysophospholipase L2 (acyltransferase, 2-acyl-glycerophosphoglycerol, n-C16:0)
   2-Acyl-sn-glycero-3-phosphoglycerol (n-C16:0) + Phosphatidylglycerol (dihexadecanoyl, n-C16:0) → Glycerophosphoglycerol + acyl phosphatidylglycerol (n-C16:0)  (cytosol)
   Genes: pldB

52. Lysophospholipase L2 (acyltransferase, 2-acyl-glycerophosphoethanolamine, n-C16:0)
   Phosphatidylglycerol (dihexadecanoyl, n-C16:0) + 2-Acyl-sn-glycero-3-phosphoethanolamine (n-C16:0) → acyl phosphatidylglycerol (n-C16:0) + sn-Glycero-3-phosphoethanolamine  (cytosol)
   Genes: pldB

53. Phosphatidylserine syntase (n-C16:0), EC 2.7.8.8
   L-Serine + CDP-1,2-dihexadecanoylglycerol → CMP + H+ + phosphatidylserine (dihexadecanoyl, n-C16:0)  (cytosol)
   Genes: pssA

54. Phosphatidylserine decarboxylase (n-C16:0), EC 4.1.1.65
   H+ + phosphatidylserine (dihexadecanoyl, n-C16:0) → CO2 + phosphatidylethanolamine (dihexadecanoyl, n-C16:0)  (cytosol)
   Genes: psd

55. glycerol-3-phosphate acyltransferase (C16:1), EC 2.3.1.15
   Glycerol 3-phosphate + cis-hexadec-9-enoyl-[acyl-carrier protein] (n-C16:1) → 1-hexadec-9-enoyl-sn-glycerol 3-phosphate + acyl carrier protein  (cytosol)
   Genes: acpP and plsB

56. 1-hexadec-7-enoyl-sn-glycerol 3-phosphate O-acyltransferase (n-C16:1), EC 2.3.1.51
   1-hexadec-9-enoyl-sn-glycerol 3-phosphate + cis-hexadec-9-enoyl-[acyl-carrier protein] (n-C16:1) → 1,2-dihexadec-9-enoyl-sn-glycerol 3-phosphate + acyl carrier protein  (cytosol)
   Genes: plsC

57. CDP-diacylglycerol synthetase (n-C16:1), EC 2.7.7.41
   1,2-dihexadec-9-enoyl-sn-glycerol 3-phosphate + CTP + H+ → Diphosphate + CDP-1,2-dihexadec-9-enoylglycerol  (cytosol)
   Genes: cdsA

58. CDP-Diacylglycerol pyrophostatase (n-C16:1), EC 3.6.1.26
   H2O + CDP-1,2-dihexadec-9-enoylglycerol → 1,2-dihexadec-9-enoyl-sn-glycerol 3-phosphate + 2 H+ + CMP  (cytosol)
   Genes: cdh

59. Phosphatidate phosphatase (n-C16:1)
   1,2-dihexadec-9-enoyl-sn-glycerol 3-phosphate + H2O → 1,2-Diacyl-sn-glycerol (dihexadec-9-enoyl, n-C16:1) + Phosphate  (cytosol)
   Genes: pgpB

60. diacylglycerol kinase (n-C16:1)
   1,2-Diacyl-sn-glycerol (dihexadec-9-enoyl, n-C16:1) + ATP → 1,2-dihexadec-9-enoyl-sn-glycerol 3-phosphate + ADP + H+  (cytosol)
   Genes: dgkA

61. Phosphatidylserine syntase (n-C16:1), EC 2.7.8.8
   L-Serine + CDP-1,2-dihexadec-9-enoylglycerol → H+ + phosphatidylserine (dihexadec-9-enoyl, n-C16:1) + CMP  (cytosol)
   Genes: pssA

62. Phosphatidylserine decarboxylase (n-C16:1), EC 4.1.1.65
   H+ + phosphatidylserine (dihexadec-9-enoyl, n-C16:1) → CO2 + phosphatidylethanolamine (dihexadec-9enoyl, n-C16:1)  (cytosol)
   Genes: psd

63. cyclopropane fatty acid synthase (Phosphatidylethanolamine, n-C16:0), EC 2.1.1.79
   2 S-Adenosyl-L-methionine + phosphatidylethanolamine (dihexadec-9enoyl, n-C16:1) → cyclopropane phosphatidylethanolamine (dihexadec-9,10-cyclo-anoyl, n-C16:0 cyclo) + 2 H+ + 2 S-Adenosyl-L-homocysteine  (cytosol)
   Genes: cfa

64. Phosphatidylglycerol synthase (n-C16:1), EC 2.7.8.5
   Glycerol 3-phosphate + CDP-1,2-dihexadec-9-enoylglycerol → Phosphatidylglycerophosphate (dihexadec-9-enoyl, n-C16:1) + H+ + CMP  (cytosol)
   Genes: pgsA

65. phosphatidylglycerol phosphate phosphatase (n-C16:1), EC 3.1.3.27
   H2O + Phosphatidylglycerophosphate (dihexadec-9-enoyl, n-C16:1) → Phosphatidylglycerol (dihexadec-9-enoyl, n-C16:1) + Phosphate  (cytosol)
   Genes: pgpA or pgpB

66. cyclopropane fatty acid synthase (Phosphatidylglycerol, n-C16:0), EC 2.1.1.79
   Phosphatidylglycerol (dihexadec-9-enoyl, n-C16:1) + 2 S-Adenosyl-L-methionine → cyclopropane phosphatidylglycerol (dihexadec-9,10-cyclo-anoyl, n-C16:0 cyclo) + 2 S-Adenosyl-L-homocysteine + 2 H+  (cytosol)
   Genes: cfa

67. Lysophospholipase L2 (acyltransferase, 2-acyl-glycerophosphoglycerol, n-C16:1)
   Phosphatidylglycerol (dihexadec-9-enoyl, n-C16:1) + 2-Acyl-sn-glycero-3-phosphoglycerol (n-C16:1) → Glycerophosphoglycerol + acyl phosphatidylglycerol (n-C16:1)  (cytosol)
   Genes: pldB

68. Lysophospholipase L2 (acyltransferase, 2-acyl-glycerophosphoethanolamine, n-C16:1)
   Phosphatidylglycerol (dihexadec-9-enoyl, n-C16:1) + 2-Acyl-sn-glycero-3-phosphoethanolamine (n-C16:1) → acyl phosphatidylglycerol (n-C16:1) + sn-Glycero-3-phosphoethanolamine  (cytosol)
   Genes: pldB

69. glycerol-3-phosphate acyltransferase (C18:0), EC 2.3.1.15
   Glycerol 3-phosphate + Octadecanoyl-ACP (n-C18:0ACP) → acyl carrier protein + 1-octadecanoyl-sn-glycerol 3-phosphate  (cytosol)
   Genes: acpP and plsB

70. 1-octadecanoyl-sn-glycerol 3-phosphate O-acyltransferase (n-C18:0), EC 2.3.1.51
   Octadecanoyl-ACP (n-C18:0ACP) + 1-octadecanoyl-sn-glycerol 3-phosphate → acyl carrier protein + 1,2-dioctadecanoyl-sn-glycerol 3-phosphate  (cytosol)
   Genes: plsC

71. CDP-diacylglycerol synthetase (n-C18:0), EC 2.7.7.41
   CTP + 1,2-dioctadecanoyl-sn-glycerol 3-phosphate + H+ → CDP-1,2-dioctadecanoylglycerol + Diphosphate  (cytosol)
   Genes: cdsA

72. Phosphatidylserine syntase (n-C18:0), EC 2.7.8.8
   L-Serine + CDP-1,2-dioctadecanoylglycerol → H+ + phosphatidylserine (dioctadecanoyl, n-C18:0) + CMP  (cytosol)
   Genes: pssA

73. Phosphatidylserine decarboxylase (n-C18:0), EC 4.1.1.65
   phosphatidylserine (dioctadecanoyl, n-C18:0) + H+ → CO2 + phosphatidylethanolamine (dioctadecanoyl, n-C18:0)  (cytosol)
   Genes: psd

74. CDP-Diacylglycerol pyrophostatase (n-C18:0), EC 3.6.1.26
   CDP-1,2-dioctadecanoylglycerol + H2O → 1,2-dioctadecanoyl-sn-glycerol 3-phosphate + 2 H+ + CMP  (cytosol)
   Genes: cdh

75. Phosphatidate phosphatase (n-C18:0)
   H2O + 1,2-dioctadecanoyl-sn-glycerol 3-phosphate → 1,2-Diacyl-sn-glycerol (dioctadecanoyl, n-C18:0) + Phosphate  (cytosol)
   Genes: pgpB

76. diacylglycerol kinase (n-C18:0)
   1,2-Diacyl-sn-glycerol (dioctadecanoyl, n-C18:0) + ATP → H+ + ADP + 1,2-dioctadecanoyl-sn-glycerol 3-phosphate  (cytosol)
   Genes: dgkA

77. glycerol-3-phosphate acyltransferase (C12:0), EC 2.3.1.15
   Glycerol 3-phosphate + Dodecanoyl-ACP (n-C12:0ACP) → 1-dodecanoyl-sn-glycerol 3-phosphate + acyl carrier protein  (cytosol)
   Genes: acpP and plsB

78. 1-tetradecanoyl-sn-glycerol 3-phosphate O-acyltransferase (n-C12:0), EC 2.3.1.51
   1-dodecanoyl-sn-glycerol 3-phosphate + Dodecanoyl-ACP (n-C12:0ACP) → acyl carrier protein + 1,2-didodecanoyl-sn-glycerol 3-phosphate  (cytosol)
   Genes: plsC

79. CDP-diacylglycerol synthetase (n-C12:0), EC 2.7.7.41
   CTP + H+ + 1,2-didodecanoyl-sn-glycerol 3-phosphate → CDP-1,2-didodecanoylglycerol + Diphosphate  (cytosol)
   Genes: cdsA

80. CDP-Diacylglycerol pyrophostatase (n-C12:0), EC 3.6.1.26
   CDP-1,2-didodecanoylglycerol + H2O → 2 H+ + 1,2-didodecanoyl-sn-glycerol 3-phosphate + CMP  (cytosol)
   Genes: cdh

81. Phosphatidate phosphatase (n-C12:0)
   H2O + 1,2-didodecanoyl-sn-glycerol 3-phosphate → Phosphate + 1,2-Diacyl-sn-glycerol (didodecanoyl, n-C12:0)  (cytosol)
   Genes: pgpB

82. diacylglycerol kinase (n-C12:0)
   ATP + 1,2-Diacyl-sn-glycerol (didodecanoyl, n-C12:0) → H+ + 1,2-didodecanoyl-sn-glycerol 3-phosphate + ADP  (cytosol)
   Genes: dgkA

83. Phosphatidylserine syntase (n-C12:0), EC 2.7.8.8
   CDP-1,2-didodecanoylglycerol + L-Serine → phosphatidylserine (didodecanoyl, n-C12:0) + H+ + CMP  (cytosol)
   Genes: pssA

84. Phosphatidylserine decarboxylase (n-C12:0), EC 4.1.1.65
   phosphatidylserine (didodecanoyl, n-C12:0) + H+ → phosphatidylethanolamine (didodecanoyl, n-C12:0) + CO2  (cytosol)
   Genes: psd

85. Phosphatidylglycerol synthase (n-C12:0), EC 2.7.8.5
   CDP-1,2-didodecanoylglycerol + Glycerol 3-phosphate → H+ + Phosphatidylglycerophosphate (didodecanoyl, n-C12:0) + CMP  (cytosol)
   Genes: pgsA

86. phosphatidylglycerol phosphate phosphatase (n-C14:0), EC 3.1.3.27
   H2O + Phosphatidylglycerophosphate (didodecanoyl, n-C12:0) → Phosphate + Phosphatidylglycerol (didodecanoyl, n-C12:0)  (cytosol)
   Genes: pgpA or pgpB

87. Lysophospholipase L2 (acyltransferase, 2-acyl-glycerophosphoglycerol, n-C12:0)
   Phosphatidylglycerol (didodecanoyl, n-C12:0) + 2-Acyl-sn-glycero-3-phosphoglycerol (n-C12:0) → Glycerophosphoglycerol + acyl phosphatidylglycerol (n-C12:0)  (cytosol)
   Genes: pldB

88. Lysophospholipase L2 (acyltransferase, 2-acyl-glycerophosphoethanolamine, n-C12:0)
   2-Acyl-sn-glycero-3-phosphoethanolamine (n-C12:0) + Phosphatidylglycerol (didodecanoyl, n-C12:0) → sn-Glycero-3-phosphoethanolamine + acyl phosphatidylglycerol (n-C12:0)  (cytosol)
   Genes: pldB

89. acyl-phosphate:glycerol-3-phosphate acyltransferase (C16:0)
   Glycerol 3-phosphate + Hexadecanoyl-phosphate (n-C16:0) → H+ + Phosphate + 1-hexadecanoyl-sn-glycerol 3-phosphate  (cytosol)
   Genes: plsY

90. acyl-phosphate:glycerol-3-phosphate acyltransferase (C16:1)
   Glycerol 3-phosphate + Hexadecanoyl-phosphate (n-C16:1) → 1-hexadec-9-enoyl-sn-glycerol 3-phosphate + Phosphate + H+  (cytosol)
   Genes: plsY

91. acyl-phosphate:glycerol-3-phosphate acyltransferase (C18:0)
   Glycerol 3-phosphate + Octadecanoyl-phosphate (n-C18:0) → Phosphate + H+ + 1-octadecanoyl-sn-glycerol 3-phosphate  (cytosol)
   Genes: plsY

92. acyl-phosphate:glycerol-3-phosphate acyltransferase (C12:0)
   Glycerol 3-phosphate + Dodecanoly-phosphate (n-C12:0) → 1-dodecanoyl-sn-glycerol 3-phosphate + Phosphate + H+  (cytosol)
   Genes: plsY

93. acyl-phosphate:glycerol-3-phosphate acyltransferase (C14:0)
   Glycerol 3-phosphate + Tetradecanoyl-phosphate (n-C14:0) → 1-tetradecanoyl-sn-glycerol 3-phosphate + H+ + Phosphate  (cytosol)
   Genes: plsY

94. acyl-phosphate:glycerol-3-phosphate acyltransferase (C14:1)
   Tetradecanoyl-phosphate (n-C14:1) + Glycerol 3-phosphate → Phosphate + H+ + 1-tetradec-7-enoyl-sn-glycerol 3-phosphate  (cytosol)
   Genes: plsY

95. acyl-phosphate:glycerol-3-phosphate acyltransferase (C18:1)
   Glycerol 3-phosphate + Octadecanoyl-phosphate (n-C18:1) → 1-octadec-11-enoyl-sn-glycerol 3-phosphate + Phosphate + H+  (cytosol)
   Genes: plsY

96. Phosphatidylserine syntase (n-C14:1)
   L-Serine + CDP-1,2-ditetradec-7-enoylglycerol → phosphatidylserine (ditetradec-7-enoyl, n-C14:1) + H+ + CMP  (cytosol)
   Genes: pssA

97. Phosphatidylserine decarboxylase (n-C14:1)
   phosphatidylserine (ditetradec-7-enoyl, n-C14:1) + H+ → CO2 + phosphatidylethanolamine (ditetradec-7-enoyl, n-C14:1)  (cytosol)
   Genes: psd

98. Lysophospholipase L2 (acyltransferase, 2-acyl-glycerophosphoethanolamine, n-C18:0)
   2-Acyl-sn-glycero-3-phosphoethanolamine (n-C18:0) + Phosphatidylglycerol (dioctadecanoyl, n-C18:0) → acyl phosphatidylglycerol (n-C18:0) + sn-Glycero-3-phosphoethanolamine  (cytosol)
   Genes: pldB

99. Glycerophosphodiester phosphodiesterase (Glycerophosphoinositol), EC 3.1.4.44
   sn-Glycero-3-phospho-1-inositol + H2O → Glycerol 3-phosphate + myo-Inositol + H+  (cytosol)
   Genes: ugpQ

100. Glycerophosphodiester phosphodiesterase (Glycerophosphocholine), EC 3.1.4.2, 3.1.4.46
   sn-Glycero-3-phosphocholine + H2O → Glycerol 3-phosphate + Choline + H+  (periplasm)
   Genes: glpQ

101. Glycerophosphodiester phosphodiesterase (Glycerophosphoinositol), EC 3.1.4.44
   sn-Glycero-3-phospho-1-inositol + H2O → Glycerol 3-phosphate + H+ + myo-Inositol  (periplasm)
   Genes: glpQ

102. Glycerophosphodiester phosphodiesterase (Glycerophosphoserine), EC 3.1.4.46
   H2O + Glycerophosphoserine → Glycerol 3-phosphate + H+ + L-Serine  (periplasm)
   Genes: glpQ

103. Lysophospholipase L2 (2-acylglycerophosphoethanolamine, n-C14:0)
   H2O + 2-Acyl-sn-glycero-3-phosphoethanolamine (n-C14:0) → H+ + tetradecanoate (n-C14:0) + sn-Glycero-3-phosphoethanolamine  (cytosol)
   Genes: pldB

104. 2-acyl-glycerophospho-glycerol acyltransferase (n-C14:0)
   ATP + 2-Acyl-sn-glycero-3-phosphoglycerol (n-C14:0) + tetradecanoate (n-C14:0) → Diphosphate + Phosphatidylglycerol (ditetradecanoyl, n-C14:0) + AMP  (cytosol)
   Genes: aas

105. 2-acyl-glycerophospho-ethanolamine acyltransferase (n-C14:0)
   ATP + 2-Acyl-sn-glycero-3-phosphoethanolamine (n-C14:0) + tetradecanoate (n-C14:0) → phosphatidylethanolamine (ditetradecanoyl, n-C14:0) + Diphosphate + AMP  (cytosol)
   Genes: aas

106. Lysophospholipase L2 (2-acylglycerophosphoethanolamine, n-C18:0), EC 3.1.1.5
   2-Acyl-sn-glycero-3-phosphoethanolamine (n-C18:0) + H2O → sn-Glycero-3-phosphoethanolamine + H+ + octadecanoate (n-C18:0)  (cytosol)
   Genes: pldB

107. 2-acyl-glycerophospho-glycerol acyltransferase (n-C18:0)
   ATP + octadecanoate (n-C18:0) + 2-Acyl-sn-glycero-3-phosphoglycerol (n-C18:0) → Phosphatidylglycerol (dioctadecanoyl, n-C18:0) + Diphosphate + AMP  (cytosol)
   Genes: aas

108. 2-acyl-glycerophospho-ethanolamine acyltransferase (n-C18:0), EC 2.3.1.40
   ATP + octadecanoate (n-C18:0) + 2-Acyl-sn-glycero-3-phosphoethanolamine (n-C18:0) → phosphatidylethanolamine (dioctadecanoyl, n-C18:0) + Diphosphate + AMP  (cytosol)
   Genes: aas

109. Lysophospholipase L2 (2-acylglycerophosphoglycerol, n-C16:1)
   2-Acyl-sn-glycero-3-phosphoglycerol (n-C16:1) + H2O → Hexadecenoate (n-C16:1) + H+ + Glycerophosphoglycerol  (cytosol)
   Genes: pldB

110. 2-acyl-glycerophospho-glycerol acyltransferase (n-C16:1)
   ATP + 2-Acyl-sn-glycero-3-phosphoglycerol (n-C16:1) + Hexadecenoate (n-C16:1) → Diphosphate + Phosphatidylglycerol (dihexadec-9-enoyl, n-C16:1) + AMP  (cytosol)
   Genes: aas

111. 2-acyl-glycerophospho-ethanolamine acyltransferase (n-C16:1)
   ATP + 2-Acyl-sn-glycero-3-phosphoethanolamine (n-C16:1) + Hexadecenoate (n-C16:1) → Diphosphate + phosphatidylethanolamine (dihexadec-9enoyl, n-C16:1) + AMP  (cytosol)
   Genes: aas

112. Lysophospholipase L2 (2-acylglycerophosphoglycerol, n-C18:1)
   H2O + 2-Acyl-sn-glycero-3-phosphoglycerol (n-C18:1) → octadecenoate (n-C18:1) + Glycerophosphoglycerol + H+  (cytosol)
   Genes: pldB

113. 2-acyl-glycerophospho-glycerol acyltransferase (n-C18:1)
   octadecenoate (n-C18:1) + ATP + 2-Acyl-sn-glycero-3-phosphoglycerol (n-C18:1) → Diphosphate + AMP + Phosphatidylglycerol (dioctadec-11-enoyl, n-C18:1)  (cytosol)
   Genes: aas

114. 2-acyl-glycerophospho-ethanolamine acyltransferase (n-C18:1)
   2-Acyl-sn-glycero-3-phosphoethanolamine (n-C18:1) + ATP + octadecenoate (n-C18:1) → Diphosphate + AMP + phosphatidylethanolamine (dioctadec-11-enoyl, n-C18:1)  (cytosol)
   Genes: aas

115. Lysophospholipase L2 (2-acylglycerophosphoethanolamine, n-C14:1)
   H2O + 2-Acyl-sn-glycero-3-phosphoethanolamine (n-C14:1) → H+ + sn-Glycero-3-phosphoethanolamine + tetradecenoate (n-C14:1)  (cytosol)
   Genes: pldB

116. 2-acyl-glycerophospho-glycerol acyltransferase (n-C14:1)
   2-Acyl-sn-glycero-3-phosphoglycerol (n-C14:1) + ATP + tetradecenoate (n-C14:1) → Phosphatidylglycerol (ditetradec-7-enoyl, n-C14:1) + Diphosphate + AMP  (cytosol)
   Genes: aas

117. 2-acyl-glycerophospho-ethanolamine acyltransferase (n-C14:1)
   ATP + 2-Acyl-sn-glycero-3-phosphoethanolamine (n-C14:1) + tetradecenoate (n-C14:1) → Diphosphate + AMP + phosphatidylethanolamine (ditetradec-7-enoyl, n-C14:1)  (cytosol)
   Genes: aas

118. Lysophospholipase L2 (2-acylglycerophosphoethanolamine, n-C16:1)
   H2O + 2-Acyl-sn-glycero-3-phosphoethanolamine (n-C16:1) → Hexadecenoate (n-C16:1) + H+ + sn-Glycero-3-phosphoethanolamine  (cytosol)
   Genes: pldB

119. Lysophospholipase L2 (2-acylglycerophosphoethanolamine, n-C18:1)
   H2O + 2-Acyl-sn-glycero-3-phosphoethanolamine (n-C18:1) → octadecenoate (n-C18:1) + H+ + sn-Glycero-3-phosphoethanolamine  (cytosol)
   Genes: pldB

120. Lysophospholipase L2 (2-acylglycerophosphoglycerol, n-C18:0)
   H2O + 2-Acyl-sn-glycero-3-phosphoglycerol (n-C18:0) → Glycerophosphoglycerol + H+ + octadecanoate (n-C18:0)  (cytosol)
   Genes: pldB

121. Lysophospholipase L2 (2-acylglycerophosphoglycerol, n-C14:1)
   H2O + 2-Acyl-sn-glycero-3-phosphoglycerol (n-C14:1) → Glycerophosphoglycerol + H+ + tetradecenoate (n-C14:1)  (cytosol)
   Genes: pldB

122. Phospholipase A1 (phosphatidylethanolamine, n-C14:0) (periplasm)
   H2O + phosphatidylethanolamine (ditetradecanoyl, n-C14:0) → tetradecanoate (n-C14:0) + H+ + 2-Acyl-sn-glycero-3-phosphoethanolamine (n-C14:0)  (periplasm)
   Genes: pldA